Biosynthesis of secondary metabolites - Allosphingosinicella flava (part 2 of 2)
KEGG pathway sflv01110
Organism: Allosphingosinicella flava (Prokaryotes > Bacteria > Alphaproteobacteria > Allosphingosinicella)
Derived from the reference map by orthology, which does not show that the pathway is active here.

Further reactions
Acetate <=> Acetyl-CoA. ATP + Acetate + CoA <=> AMP + Diphosphate + Acetyl-CoA (R00235, EC 6.2.1.1). Catalysed by acetyl-CoA synthetase: acs (IC614_05990).
cis-beta-D-Glucosyl-2-hydroxycinnamate <=> cis-2-Hydroxycinnamate. cis-beta-D-Glucosyl-2-hydroxycinnamate + H2O <=> cis-2-Hydroxycinnamate + D-Glucose (R04998, EC 3.2.1.21). Catalysed by beta-glucosidase: IC614_08330.
Malonyl-CoA <=> Dodecanoyl-[acyl-carrier protein]. Malonyl-CoA + Acetyl-CoA <=> Dodecanoyl-[acyl-carrier protein] (R11671). Catalysed by 3-oxoacyl-[acyl-carrier protein] reductase: fabG (IC614_05005); enoyl-[acyl-carrier protein] reductase I: fabI (IC614_10900); [acyl-carrier-protein] S-malonyltransferase: fabD.
Oxaloacetate <=> Phosphoenolpyruvate. ATP + Oxaloacetate <=> ADP + Phosphoenolpyruvate + CO2 (R00341, EC 4.1.1.49). Catalysed by phosphoenolpyruvate carboxykinase (ATP): IC614_03345.
Pyruvate <=> Phosphoenolpyruvate. ATP + Pyruvate + H2O <=> AMP + Phosphoenolpyruvate + Orthophosphate (R00199, EC 2.7.9.2). Catalysed by pyruvate, water dikinase: ppsA (IC614_11725).
Pyruvate <=> Phosphoenolpyruvate. ATP + Pyruvate <=> ADP + Phosphoenolpyruvate (R00200, EC 2.7.1.40). Catalysed by pyruvate kinase: pyk (IC614_10385).
Pyruvate <=> Acetyl-CoA. Pyruvate + CoA + NAD+ <=> Acetyl-CoA + CO2 + NADH + H+ (R00209, EC 1.2.1.104). Catalysed by pyruvate dehydrogenase E1 component subunit alpha: pdhA (IC614_03875); pyruvate dehydrogenase E1 component subunit beta: IC614_03870; pyruvate dehydrogenase E1 component: IC614_06125; dihydrolipoyl dehydrogenase: lpdA; pyruvate dehydrogenase E2 component (dihydrolipoyllysine-residue acetyltransferase): IC614_07050.
Pyruvate <=> Acetyl-CoA. 2 Reduced ferredoxin + Acetyl-CoA + CO2 + 2 H+ <=> 2 Oxidized ferredoxin + Pyruvate + CoA (R01196, EC 1.2.7.11). Catalysed by 2-oxoglutarate/2-oxoacid ferredoxin oxidoreductase subunit alpha: IC614_01880; 2-oxoglutarate/2-oxoacid ferredoxin oxidoreductase subunit beta: IC614_01885.
L-Tyrosine <=> 3-(4-Hydroxyphenyl)pyruvate. L-Tyrosine + 2-Oxoglutarate <=> 3-(4-Hydroxyphenyl)pyruvate + L-Glutamate (R00734, EC 2.6.1.57). Catalysed by aromatic-amino-acid transaminase: IC614_01365.
all-trans-Neurosporene <=> beta-Zeacarotene (R04801, EC 5.5.1.19). Catalysed by lycopene beta-cyclase: crtY.
Dimethylallyl diphosphate <=> tRNA containing 6-isopentenyladenosine. Dimethylallyl diphosphate + tRNA adenine <=> Diphosphate + tRNA containing 6-isopentenyladenosine (R01122, EC 2.5.1.75). Catalysed by tRNA dimethylallyltransferase: miaA (IC614_02700).
Dimethylallyl diphosphate <=> 1-Hydroxy-2-methyl-2-butenyl 4-diphosphate. Dimethylallyl diphosphate + 2 Oxidized ferredoxin + H2O <=> 1-Hydroxy-2-methyl-2-butenyl 4-diphosphate + 2 Reduced ferredoxin + 2 H+ (R08210, EC 1.17.7.4). Catalysed by 4-hydroxy-3-methylbut-2-en-1-yl diphosphate reductase: ispH.
Isochorismate <=> Salicylate. Isochorismate <=> Salicylate + Pyruvate (R06602, EC 4.2.99.21). Catalysed by isochorismate pyruvate lyase: IC614_02220.
L-Valine <=> 3-Methyl-2-oxobutanoic acid. L-Valine + H2O + NAD+ <=> 3-Methyl-2-oxobutanoic acid + Ammonia + NADH + H+ (R01434, EC 1.4.1.9). Catalysed by leucine dehydrogenase: IC614_03155.
L-Isoleucine <=> (S)-3-Methyl-2-oxopentanoic acid. L-Isoleucine + NAD+ + H2O <=> (S)-3-Methyl-2-oxopentanoic acid + Ammonia + NADH + H+ (R02196, EC 1.4.1.9). Catalysed by leucine dehydrogenase: IC614_03155.
2-Oxoglutarate <=> Succinyl-CoA. 2 Reduced ferredoxin + Succinyl-CoA + CO2 + 2 H+ <=> 2 Oxidized ferredoxin + 2-Oxoglutarate + CoA (R01197, EC 1.2.7.11, 1.2.7.3). Catalysed by 2-oxoglutarate/2-oxoacid ferredoxin oxidoreductase subunit alpha: IC614_01880; 2-oxoglutarate/2-oxoacid ferredoxin oxidoreductase subunit beta: IC614_01885.
2-Oxoglutarate <=> Succinyl-CoA. 2-Oxoglutarate + CoA + NAD+ <=> Succinyl-CoA + CO2 + NADH + H+ (R08549, EC 1.2.1.105). Catalysed by 2-oxoglutarate dehydrogenase E1 component: IC614_07170; dihydrolipoyl dehydrogenase: lpdA; 2-oxoglutarate dehydrogenase E2 component (dihydrolipoamide succinyltransferase): IC614_01375, odhB (IC614_07165).
L-Glutamate <=> N-Acetyl-L-glutamate. Acetyl-CoA + L-Glutamate <=> CoA + N-Acetyl-L-glutamate (R00259, EC 2.3.1.1). Catalysed by glutamate N-acetyltransferase / amino-acid N-acetyltransferase: argJ (IC614_11340).
N-Acetyl-L-glutamate <=> N-Acetyl-L-glutamate 5-phosphate. ATP + N-Acetyl-L-glutamate <=> ADP + N-Acetyl-L-glutamate 5-phosphate (R02649, EC 2.7.2.8). Catalysed by acetylglutamate kinase: argB (IC614_11335).
Uroporphyrinogen I <=> Coproporphyrinogen I. Uroporphyrinogen I <=> Coproporphyrinogen I + 4 CO2 (R04972, EC 4.1.1.37). Catalysed by uroporphyrinogen decarboxylase: IC614_09380.
Heme <=> Heme O. Heme + H2O + trans,trans-Farnesyl diphosphate <=> Heme O + Diphosphate (R07411, EC 2.5.1.141). Catalysed by heme o synthase: IC614_08540.
Heme O <=> Heme A. Heme O + H2O + 2 Acceptor <=> Heme A + 2 Reduced acceptor (R07412, EC 1.17.99.9). Catalysed by heme a synthase: IC614_00325.
3-Phospho-D-glycerate <=> 3-Phospho-D-glyceroyl phosphate. ATP + 3-Phospho-D-glycerate <=> ADP + 3-Phospho-D-glyceroyl phosphate (R01512, EC 2.7.2.3). Catalysed by phosphoglycerate kinase: IC614_02505.
3-Phospho-D-glycerate <=> 3-Phosphonooxypyruvate. 3-Phospho-D-glycerate + NAD+ <=> 3-Phosphonooxypyruvate + NADH + H+ (R01513, EC 1.1.1.95). Catalysed by D-3-phosphoglycerate dehydrogenase / 2-oxoglutarate reductase: IC614_10820.
L-Serine <=> Pyruvate. L-Serine <=> Pyruvate + Ammonia (R00220, EC 4.3.1.17, 4.3.1.19). Catalysed by L-serine dehydratase: IC614_09590; threonine dehydratase: IC614_04435, IC614_07090.
L-Serine <=> O-Phospho-L-serine. O-Phospho-L-serine + H2O <=> L-Serine + Orthophosphate (R00582, EC 3.1.3.3). Catalysed by phosphoserine phosphatase: serB (IC614_02705).
O-Phospho-L-serine <=> 3-Phosphonooxypyruvate. O-Phospho-L-serine + 2-Oxoglutarate <=> 3-Phosphonooxypyruvate + L-Glutamate (R04173, EC 2.6.1.52). Catalysed by phosphoserine aminotransferase: IC614_10830.
L-Cystathionine <=> L-Homocysteine. L-Cystathionine + H2O <=> L-Homocysteine + Ammonia + Pyruvate (R01286, EC 4.4.1.13). Catalysed by cysteine-S-conjugate beta-lyase: metC (IC614_11985).
L-Homocysteine <=> L-Methionine. 5-Methyltetrahydrofolate + L-Homocysteine <=> Tetrahydrofolate + L-Methionine (R00946, EC 2.1.1.13). Catalysed by 5-methyltetrahydrofolate--homocysteine methyltransferase: metH (IC614_07110), IC614_07115.
2-Oxo-5-methylthiopentanoic acid <=> Homomethionine. 2-Oxo-5-methylthiopentanoic acid + L-Amino acid <=> Homomethionine + 2-Oxo acid (R08622, EC 2.6.1.-). Catalysed by branched-chain amino acid aminotransferase: IC614_00390.
2-Phospho-D-glycerate <=> Phosphoenolpyruvate. 2-Phospho-D-glycerate <=> Phosphoenolpyruvate + H2O (R00658, EC 4.2.1.11). Catalysed by enolase 1/2/3: eno (IC614_03890).
2-Phospho-D-glycerate <=> 3-Phospho-D-glycerate (R01518, EC 5.4.2.11). Catalysed by 2,3-bisphosphoglycerate-dependent phosphoglycerate mutase: gpmA (IC614_10345).
Ammonia <=> L-Glutamine. L-Glutamine + H2O <=> L-Glutamate + Ammonia (R00256, EC 3.5.1.2, 6.3.5.5). Catalysed by carbamoyl-phosphate synthase large subunit: carB; carbamoyl-phosphate synthase small subunit: carA; phosphoribosylformylglycinamidine synthase subunit PurQ / glutaminase: purQ (IC614_00035).
L-Proline <=> (S)-1-Pyrroline-5-carboxylate. L-Proline + NAD+ <=> (S)-1-Pyrroline-5-carboxylate + NADH + H+ (R01248, EC 1.5.1.2). Catalysed by pyrroline-5-carboxylate reductase: IC614_00385.
L-Proline <=> (S)-1-Pyrroline-5-carboxylate. L-Proline + NADP+ <=> (S)-1-Pyrroline-5-carboxylate + NADPH + H+ (R01251, EC 1.5.1.2). Catalysed by pyrroline-5-carboxylate reductase: IC614_00385.
L-Proline <=> (S)-1-Pyrroline-5-carboxylate. L-Proline + Quinone <=> (S)-1-Pyrroline-5-carboxylate + Hydroquinone (R01253, EC 1.5.5.2). Catalysed by RHH-type transcriptional regulator, proline utilization regulon repressor / proline dehydrogenase / delta 1-pyrroline-5-carboxylate dehydrogenase: putA (IC614_06390).
ATP + Glycerol <=> ADP + sn-Glycerol 3-phosphate (R00847, EC 2.7.1.30). Catalysed by glycerol kinase: glpK (IC614_05515).
Links D-Glyceraldehyde and D-Glycerate. D-Glyceraldehyde + NAD+ + H2O <=> D-Glycerate + NADH + H+ (R01752, EC 1.2.1.3). Catalysed by aldehyde dehydrogenase (NAD+): IC614_08030.
CDP-diacylglycerol <=> Phosphatidylserine. CDP-diacylglycerol + L-Serine <=> CMP + Phosphatidylserine (R01800, EC 2.7.8.8). Catalysed by CDP-diacylglycerol---serine O-phosphatidyltransferase: IC614_03805.
Phosphatidylserine <=> Phosphatidylethanolamine. Phosphatidylserine <=> Phosphatidylethanolamine + CO2 (R02055, EC 4.1.1.65). Catalysed by phosphatidylserine decarboxylase: IC614_03810.
Phosphatidate <=> CDP-diacylglycerol. CTP + Phosphatidate <=> Diphosphate + CDP-diacylglycerol (R01799, EC 2.7.7.41). Catalysed by phosphatidate cytidylyltransferase: IC614_03770.
Phosphatidate <=> 1-Acyl-sn-glycerol 3-phosphate. Phosphatidate + CoA <=> 1-Acyl-sn-glycerol 3-phosphate + Acyl-CoA (R02241, EC 2.3.1.51). Catalysed by 1-acyl-sn-glycerol-3-phosphate acyltransferase: IC614_07350, IC614_09495.
ADP <=> ATP. ATP + NDP <=> ADP + Nucleoside triphosphate (R00331, EC 2.7.4.6). Catalysed by nucleoside-diphosphate kinase: ndk (IC614_03420).
N-Acetyl-L-glutamate 5-semialdehyde <=> N-Acetyl-L-glutamate 5-phosphate. N-Acetyl-L-glutamate 5-semialdehyde + Orthophosphate + NADP+ <=> N-Acetyl-L-glutamate 5-phosphate + NADPH + H+ (R03443, EC 1.2.1.38). Catalysed by N-acetyl-gamma-glutamyl-phosphate reductase: IC614_11345.
L-Ornithine <=> Putrescine. L-Ornithine <=> Putrescine + CO2 (R00670, EC 4.1.1.17). Catalysed by ornithine decarboxylase: IC614_04440.
sn-Glycerol 3-phosphate <=> Glycerone phosphate. sn-Glycerol 3-phosphate + NAD+ <=> Glycerone phosphate + NADH + H+ (R00842, EC 1.1.1.94). Catalysed by glycerol-3-phosphate dehydrogenase (NAD(P)+): IC614_09200.
sn-Glycerol 3-phosphate <=> Glycerone phosphate. sn-Glycerol 3-phosphate + NADP+ <=> Glycerone phosphate + NADPH + H+ (R00844, EC 1.1.1.94). Catalysed by glycerol-3-phosphate dehydrogenase (NAD(P)+): IC614_09200.
sn-Glycerol 3-phosphate <=> Glycerone phosphate. sn-Glycerol 3-phosphate + FAD <=> Glycerone phosphate + FADH2 (R00848, EC 1.1.5.3). Catalysed by glycerol-3-phosphate dehydrogenase: IC614_05520.
sn-Glycerol 3-phosphate <=> 1-Acyl-sn-glycerol 3-phosphate. Acyl phosphate + sn-Glycerol 3-phosphate <=> 1-Acyl-sn-glycerol 3-phosphate + Orthophosphate (R12241, EC 2.3.1.275). Catalysed by acyl phosphate:glycerol-3-phosphate acyltransferase: plsY (IC614_02260).
D-Ribulose 5-phosphate <=> D-Xylulose 5-phosphate (R01529, EC 5.1.3.1). Catalysed by ribulose-phosphate 3-epimerase: IC614_09165.
2-Polyprenyl-6-methoxyphenol <=> 2-Polyprenyl-6-methoxy-1,4-benzoquinone. 2-Polyprenyl-6-methoxyphenol + Oxygen <=> 2-Polyprenyl-6-methoxy-1,4-benzoquinone + H2O (R08773, EC 1.14.13.-). Catalysed by 2-octaprenyl-6-methoxyphenol hydroxylase: IC614_09280.
2-Polyprenyl-6-methoxy-1,4-benzoquinone <=> 2-Polyprenyl-3-methyl-6-methoxy-1,4-benzoquinone. 2-Polyprenyl-6-methoxy-1,4-benzoquinone + S-Adenosyl-L-methionine <=> 2-Polyprenyl-3-methyl-6-methoxy-1,4-benzoquinone + S-Adenosyl-L-homocysteine (R08774). Catalysed by demethylmenaquinone methyltransferase / 2-methoxy-6-polyprenyl-1,4-benzoquinol methylase: IC614_04940.
2-Polyprenyl-3-methyl-6-methoxy-1,4-benzoquinone <=> 2-Polyprenyl-3-methyl-5-hydroxy-6-methoxy-1,4-benzoquinone. 2-Polyprenyl-3-methyl-6-methoxy-1,4-benzoquinone + Reduced acceptor + Oxygen <=> 2-Polyprenyl-3-methyl-5-hydroxy-6-methoxy-1,4-benzoquinone + Acceptor + H2O (R08775, EC 1.14.13.-). Catalysed by 3-demethoxyubiquinol 3-hydroxylase: IC614_07430.
D-Fructose 6-phosphate <=> D-Fructose 1,6-bisphosphate. ATP + D-Fructose 6-phosphate <=> ADP + D-Fructose 1,6-bisphosphate (R00756, EC 2.7.1.11). Catalysed by ATP-dependent phosphofructokinase / diphosphate-dependent phosphofructokinase: IC614_09470.
D-Fructose 1,6-bisphosphate <=> Glycerone phosphate + D-Glyceraldehyde 3-phosphate (R01068, EC 4.1.2.13). Catalysed by fructose-bisphosphate aldolase, class I: IC614_02510.
D-Glyceraldehyde 3-phosphate <=> Glycerone phosphate (R01015, EC 5.3.1.1). Catalysed by triosephosphate isomerase (TIM): IC614_04635.
D-Glyceraldehyde 3-phosphate <=> 3-Phospho-D-glyceroyl phosphate. D-Glyceraldehyde 3-phosphate + Orthophosphate + NAD+ <=> 3-Phospho-D-glyceroyl phosphate + NADH + H+ (R01061, EC 1.2.1.12). Catalysed by glyceraldehyde 3-phosphate dehydrogenase (phosphorylating): gap (IC614_02500).
D-Glyceraldehyde 3-phosphate + D-Fructose 6-phosphate <=> D-Erythrose 4-phosphate + D-Xylulose 5-phosphate. D-Fructose 6-phosphate + D-Glyceraldehyde 3-phosphate <=> D-Erythrose 4-phosphate + D-Xylulose 5-phosphate (R01067, EC 2.2.1.1). Catalysed by transketolase: tkt (IC614_02495).
D-Glyceraldehyde 3-phosphate + Sedoheptulose 7-phosphate <=> D-Xylulose 5-phosphate + D-Ribose 5-phosphate. Sedoheptulose 7-phosphate + D-Glyceraldehyde 3-phosphate <=> D-Ribose 5-phosphate + D-Xylulose 5-phosphate (R01641, EC 2.2.1.1). Catalysed by transketolase: tkt.
D-Ribose 5-phosphate <=> 5-Phospho-alpha-D-ribose 1-diphosphate. ATP + D-Ribose 5-phosphate <=> AMP + 5-Phospho-alpha-D-ribose 1-diphosphate (R01049, EC 2.7.6.1). Catalysed by ribose-phosphate pyrophosphokinase: IC614_10175.
D-Ribose 5-phosphate <=> D-Ribulose 5-phosphate (R01056, EC 5.3.1.6). Catalysed by ribose 5-phosphate isomerase B: rpiB (IC614_02240).
D-Glyceraldehyde 3-phosphate + Sedoheptulose 7-phosphate <=> D-Erythrose 4-phosphate + D-Fructose 6-phosphate. Sedoheptulose 7-phosphate + D-Glyceraldehyde 3-phosphate <=> D-Erythrose 4-phosphate + D-Fructose 6-phosphate (R08575, EC 2.2.1.2). Catalysed by transaldolase: fsa (IC614_01150).
D-Fructose 6-phosphate <=> D-Fructose 1,6-bisphosphate. D-Fructose 1,6-bisphosphate + H2O <=> D-Fructose 6-phosphate + Orthophosphate (R00762, EC 3.1.3.11). Catalysed by fructose-1,6-bisphosphatase II / sedoheptulose-1,7-bisphosphatase: glpX (IC614_11525).
D-Fructose 6-phosphate <=> D-Fructose 1,6-bisphosphate. Diphosphate + D-Fructose 6-phosphate <=> Orthophosphate + D-Fructose 1,6-bisphosphate (R00764, EC 2.7.1.90). Catalysed by ATP-dependent phosphofructokinase / diphosphate-dependent phosphofructokinase: IC614_09470.
2-Oxoadipate <=> Glutaryl-CoA. 2-Oxoadipate + CoA + NAD+ <=> Glutaryl-CoA + CO2 + NADH + H+ (R01933, EC 1.2.1.-). Catalysed by dihydrolipoyl dehydrogenase: lpdA; 2-oxoglutarate dehydrogenase E2 component (dihydrolipoamide succinyltransferase): IC614_01375, odhB.
Glutaryl-CoA <=> Crotonoyl-CoA. Glutaryl-CoA + Electron-transferring flavoprotein <=> Crotonoyl-CoA + Reduced electron-transferring flavoprotein + CO2 (R02488, EC 1.3.8.6). Catalysed by glutaryl-CoA dehydrogenase: IC614_03710.
Indole <=> L-Tryptophan. L-Serine + Indole <=> L-Tryptophan + H2O (R00674, EC 4.2.1.20). Catalysed by tryptophan synthase alpha chain: trpA; tryptophan synthase beta chain: trpB.
Agmatine <=> N-Carbamoylputrescine. Agmatine + H2O <=> N-Carbamoylputrescine + Ammonia (R01416, EC 3.5.3.12). Catalysed by agmatine deiminase: IC614_02200.
Propanoyl-CoA <=> (S)-Methylmalonyl-CoA. ATP + Propanoyl-CoA + HCO3- <=> ADP + Orthophosphate + (S)-Methylmalonyl-CoA (R01859, EC 6.4.1.3). Catalysed by propionyl-CoA carboxylase alpha subunit: IC614_11560; propionyl-CoA carboxylase beta subunit: IC614_11590.
Isocitrate <=> Oxalosuccinate. Isocitrate + NADP+ <=> Oxalosuccinate + NADPH + H+ (R01899, EC 1.1.1.42). Catalysed by isocitrate dehydrogenase: IC614_03815.
Oxalosuccinate <=> 2-Oxoglutarate. Oxalosuccinate <=> 2-Oxoglutarate + CO2 (R00268, EC 1.1.1.42). Catalysed by isocitrate dehydrogenase: IC614_03815.
(S)-Malate <=> Fumarate. (S)-Malate <=> Fumarate + H2O (R01082, EC 4.2.1.2). Catalysed by fumarate hydratase, class I: IC614_07575; fumarate hydratase, class II: fumC (IC614_11170).
alpha-D-Glucose 6-phosphate <=> beta-D-Glucose 6-phosphate (R02739, EC 5.3.1.9). Catalysed by glucose-6-phosphate isomerase: pgi (IC614_06060).
beta-D-Glucose 6-phosphate <=> D-Glucono-1,5-lactone 6-phosphate. beta-D-Glucose 6-phosphate + NADP+ <=> D-Glucono-1,5-lactone 6-phosphate + NADPH + H+ (R02736, EC 1.1.1.363, 1.1.1.49). Catalysed by glucose-6-phosphate 1-dehydrogenase: zwf (IC614_06260).
D-Glucono-1,5-lactone 6-phosphate <=> 6-Phospho-D-gluconate. D-Glucono-1,5-lactone 6-phosphate + H2O <=> 6-Phospho-D-gluconate (R02035, EC 3.1.1.31). Catalysed by 6-phosphogluconolactonase: pgl (IC614_01855).
beta-D-Glucose 6-phosphate <=> D-Glucono-1,5-lactone 6-phosphate. beta-D-Glucose 6-phosphate + NAD+ <=> D-Glucono-1,5-lactone 6-phosphate + NADH + H+ (R10907, EC 1.1.1.363). Catalysed by glucose-6-phosphate 1-dehydrogenase: zwf.
alpha-D-Glucose 6-phosphate <=> beta-D-Fructose 6-phosphate (R02740, EC 5.3.1.9). Catalysed by glucose-6-phosphate isomerase: pgi.
alpha-D-Glucose 6-phosphate <=> D-Fructose 6-phosphate (R13199, EC 5.3.1.9). Catalysed by glucose-6-phosphate isomerase: pgi.
D-Glucose 6-phosphate <=> D-Glucose. ATP + D-Glucose <=> ADP + D-Glucose 6-phosphate (R00299, EC 2.7.1.2). Catalysed by glucokinase: glk (IC614_06270).
D-Glucose 6-phosphate <=> D-Fructose 6-phosphate (R00771, EC 5.3.1.9). Catalysed by glucose-6-phosphate isomerase: pgi.
1D-myo-Inositol 3-phosphate <=> myo-Inositol. 1D-myo-Inositol 3-phosphate + H2O <=> myo-Inositol + Orthophosphate (R01187, EC 3.1.3.25). Catalysed by myo-inositol-1(or 4)-monophosphatase: IC614_02540.
Succinate <=> Succinyl-CoA. ATP + Succinate + CoA <=> ADP + Orthophosphate + Succinyl-CoA (R00405, EC 6.2.1.5). Catalysed by succinyl-CoA synthetase alpha subunit: sucD (IC614_07175); succinyl-CoA synthetase beta subunit: sucC (IC614_08955).
Succinate <=> Fumarate. Quinone + Succinate <=> Hydroquinone + Fumarate (R02164, EC 1.3.5.1). Catalysed by succinate dehydrogenase flavoprotein subunit: IC614_07220; succinate dehydrogenase iron-sulfur subunit: IC614_07200; succinate dehydrogenase cytochrome b subunit: sdhC (IC614_07230); succinate dehydrogenase membrane anchor subunit: sdhD (IC614_07225).
Succinate <=> Succinyl-CoA. Succinyl-CoA + Acetate <=> Acetyl-CoA + Succinate (R10343, EC 2.8.3.18). Catalysed by succinyl-CoA:acetate CoA-transferase: IC614_11730.
L-Threonine <=> Glycine. L-Threonine <=> Glycine + Acetaldehyde (R00751, EC 4.1.2.48). Catalysed by threonine aldolase: IC614_07855.
L-Threonine <=> 2-Oxobutanoate. L-Threonine <=> 2-Oxobutanoate + Ammonia (R00996, EC 4.3.1.19). Catalysed by threonine dehydratase: IC614_04435, IC614_07090.
Links Echinenone and 3'-Hydroxyechinenone. Echinenone + 2 Reduced ferredoxin + H+ + Oxygen <=> 3'-Hydroxyechinenone + 2 Oxidized ferredoxin + H2O (R07561, EC 1.14.15.24). Catalysed by beta-carotene 3-hydroxylase: IC614_09225.
Links 3'-Hydroxyechinenone and Adonixanthin. 3'-Hydroxyechinenone + 2 Reduced ferredoxin + H+ + Oxygen <=> Adonixanthin + 2 Oxidized ferredoxin + H2O (R07569, EC 1.14.15.24). Catalysed by beta-carotene 3-hydroxylase: IC614_09225.
Echinenone <=> 3-Hydroxyechinenone. Echinenone + 2 Reduced ferredoxin + H+ + Oxygen <=> 3-Hydroxyechinenone + 2 Oxidized ferredoxin + H2O (R07562, EC 1.14.15.24). Catalysed by beta-carotene 3-hydroxylase: IC614_09225.
3-Hydroxyechinenone <=> Adonixanthin. 3-Hydroxyechinenone + 2 Reduced ferredoxin + H+ + Oxygen <=> Adonixanthin + 2 Oxidized ferredoxin + H2O (R07570, EC 1.14.15.24). Catalysed by beta-carotene 3-hydroxylase: IC614_09225.
Penicillin <=> Penicilloic acid. Penicillin + H2O <=> Penicilloic acid (R06363, EC 3.5.2.6). Catalysed by beta-lactamase class A: bla (IC614_01440), bla (IC614_08965).
Fe-coproporphyrin III <=> Coproporphyrin III. Fe-coproporphyrin III + 2 H+ <=> Coproporphyrin III + Fe2+ (R11329, EC 4.99.1.9). Catalysed by protoporphyrin/coproporphyrin ferrochelatase: IC614_10985.
Aminofructose 6-phosphate <=> Iminoerythrose 4-phosphate. Aminofructose 6-phosphate + D-Ribose 5-phosphate <=> Iminoerythrose 4-phosphate + Sedoheptulose 7-phosphate (R06590, EC 2.2.1.1). Catalysed by transketolase: tkt.
AMP <=> ADP. ATP + AMP <=> 2 ADP (R00127, EC 2.7.4.3). Catalysed by adenylate kinase: IC614_06880.
IMP <=> 1-(5'-Phosphoribosyl)-5-formamido-4-imidazolecarboxamide. IMP + H2O <=> 1-(5'-Phosphoribosyl)-5-formamido-4-imidazolecarboxamide (R01127, EC 3.5.4.10). Catalysed by phosphoribosylaminoimidazolecarboxamide formyltransferase / IMP cyclohydrolase: purH (IC614_09160).
IMP <=> Xanthosine 5'-phosphate. IMP + NAD+ + H2O <=> Xanthosine 5'-phosphate + NADH + H+ (R01130, EC 1.1.1.205). Catalysed by IMP dehydrogenase: guaB (IC614_03375).
Xanthosine 5'-phosphate <=> Xanthosine. Xanthosine 5'-phosphate + H2O <=> Xanthosine + Orthophosphate (R02719, EC 3.1.3.5). Catalysed by 5'-nucleotidase: IC614_04865; 5'/3'-nucleotidase: surE (IC614_01995).
L-Asparagine <=> L-Aspartate. L-Asparagine + H2O <=> L-Aspartate + Ammonia (R00485, EC 3.5.1.1). Catalysed by L-asparaginase / beta-aspartyl-peptidase: IC614_10455.
Ethanol <=> Acetaldehyde. Ethanol + NADP+ <=> Acetaldehyde + NADPH + H+ (R00746, EC 1.1.1.2). Catalysed by alcohol dehydrogenase (NADP+): IC614_06015.
Ethanol <=> Acetaldehyde. Ethanol + NAD+ <=> Acetaldehyde + NADH + H+ (R00754, EC 1.1.1.1). Catalysed by S-(hydroxymethyl)glutathione dehydrogenase / alcohol dehydrogenase: IC614_06040; alcohol dehydrogenase, propanol-preferring: IC614_11740.
5-Phosphoribosylamine <=> 5-Phospho-alpha-D-ribose 1-diphosphate. 5-Phosphoribosylamine + Diphosphate + L-Glutamate <=> L-Glutamine + 5-Phospho-alpha-D-ribose 1-diphosphate + H2O (R01072, EC 2.4.2.14). Catalysed by amidophosphoribosyltransferase: IC614_01915.
L-Leucine <=> 4-Methyl-2-oxopentanoate. L-Leucine + H2O + NAD+ <=> 4-Methyl-2-oxopentanoate + Ammonia + NADH + H+ (R01088, EC 1.4.1.9). Catalysed by leucine dehydrogenase: IC614_03155.
L-Leucine <=> 4-Methyl-2-oxopentanoate. L-Leucine + 2-Oxoglutarate <=> 4-Methyl-2-oxopentanoate + L-Glutamate (R01090, EC 2.6.1.42). Catalysed by branched-chain amino acid aminotransferase: IC614_00390.
Butanoyl-CoA <=> Crotonoyl-CoA. Butanoyl-CoA + FAD <=> FADH2 + Crotonoyl-CoA (R01175, EC 1.3.8.7). Catalysed by acyl-CoA dehydrogenase: IC614_12210, IC614_12215.
alpha-D-Glucose <=> beta-D-Glucose (R01602, EC 5.1.3.3). Catalysed by aldose 1-epimerase: IC614_08280.
beta-D-Glucose <=> beta-D-Glucose 6-phosphate. ATP + beta-D-Glucose <=> ADP + beta-D-Glucose 6-phosphate (R01600, EC 2.7.1.2). Catalysed by glucokinase: glk.
Apo-[acyl-carrier protein] <=> Acyl-carrier protein. CoA + Apo-[acyl-carrier protein] <=> Adenosine 3',5'-bisphosphate + Acyl-carrier protein (R01625, EC 2.7.8.7). Catalysed by holo-[acyl-carrier protein] synthase: IC614_08565.
alpha-D-Glucose <=> alpha-D-Glucose 6-phosphate. ATP + alpha-D-Glucose <=> ADP + alpha-D-Glucose 6-phosphate (R01786, EC 2.7.1.2). Catalysed by glucokinase: glk.
N-Acetylornithine <=> N-Acetyl-L-glutamate 5-semialdehyde. N-Acetylornithine + 2-Oxoglutarate <=> N-Acetyl-L-glutamate 5-semialdehyde + L-Glutamate (R02283, EC 2.6.1.11). Catalysed by acetylornithine/N-succinyldiaminopimelate aminotransferase: IC614_05270.
Prunasin <=> Mandelonitrile. Prunasin + H2O <=> Mandelonitrile + D-Glucose (R02558, EC 3.2.1.21). Catalysed by beta-glucosidase: IC614_08330.
Prunasin <=> Amygdalin. Prunasin + D-Glucose <=> Amygdalin + H2O (R02985, EC 3.2.1.21). Catalysed by beta-glucosidase: IC614_08330.
(S)-3-Hydroxybutanoyl-CoA <=> Crotonoyl-CoA. (S)-3-Hydroxybutanoyl-CoA <=> Crotonoyl-CoA + H2O (R03026, EC 4.2.1.17). Catalysed by enoyl-CoA hydratase: IC614_05500.
(S)-2-Methylbutanoyl-CoA <=> 2-Methylbut-2-enoyl-CoA. (S)-2-Methylbutanoyl-CoA + Acceptor <=> 2-Methylbut-2-enoyl-CoA + Reduced acceptor (R03172, EC 1.3.8.7). Catalysed by acyl-CoA dehydrogenase: IC614_12210, IC614_12215.
Links (S)-2-Methylbutanoyl-CoA and CoA. (S)-2-Methylbutanoyl-CoA + Enzyme N6-(dihydrolipoyl)lysine <=> CoA + [Dihydrolipoyllysine-residue (2-methylpropanoyl)transferase] S-(2-methylbutanoyl)dihydrolipoyllysine (R03174, EC 2.3.1.168). Catalysed by 2-oxoisovalerate dehydrogenase E2 component (dihydrolipoyl transacylase): IC614_06155.
5-Phosphoribosylamine <=> 5'-Phosphoribosylglycinamide. ATP + 5-Phosphoribosylamine + Glycine <=> ADP + Orthophosphate + 5'-Phosphoribosylglycinamide (R04144, EC 6.3.4.13). Catalysed by phosphoribosylamine---glycine ligase: purD (IC614_10305).
5'-Phosphoribosylglycinamide <=> 5'-Phosphoribosyl-N-formylglycinamide. 10-Formyltetrahydrofolate + 5'-Phosphoribosylglycinamide <=> Tetrahydrofolate + 5'-Phosphoribosyl-N-formylglycinamide (R04325, EC 2.1.2.2). Catalysed by phosphoribosylglycinamide formyltransferase 1: IC614_03425.
5'-Phosphoribosyl-N-formylglycinamide <=> 2-(Formamido)-N1-(5'-phosphoribosyl)acetamidine. ATP + 5'-Phosphoribosyl-N-formylglycinamide + L-Glutamine + H2O <=> ADP + Orthophosphate + 2-(Formamido)-N1-(5'-phosphoribosyl)acetamidine + L-Glutamate (R04463, EC 6.3.5.3). Catalysed by phosphoribosylformylglycinamidine synthase subunit PurS: purS (IC614_00040); phosphoribosylformylglycinamidine synthase subunit PurQ / glutaminase: purQ; phosphoribosylformylglycinamidine synthase subunit PurL: purL (IC614_06745).
2-(Formamido)-N1-(5'-phosphoribosyl)acetamidine <=> Aminoimidazole ribotide. ATP + 2-(Formamido)-N1-(5'-phosphoribosyl)acetamidine <=> ADP + Orthophosphate + Aminoimidazole ribotide (R04208, EC 6.3.3.1). Catalysed by phosphoribosylformylglycinamidine cyclo-ligase: IC614_03430.
Aminoimidazole ribotide <=> 5-Carboxyamino-1-(5-phospho-D-ribosyl)imidazole. ATP + Aminoimidazole ribotide + HCO3- <=> ADP + Orthophosphate + 5-Carboxyamino-1-(5-phospho-D-ribosyl)imidazole (R07404, EC 6.3.4.18). Catalysed by 5-(carboxyamino)imidazole ribonucleotide synthase: IC614_10335.
5-Carboxyamino-1-(5-phospho-D-ribosyl)imidazole <=> 1-(5-Phospho-D-ribosyl)-5-amino-4-imidazolecarboxylate (R07405, EC 5.4.99.18). Catalysed by 5-(carboxyamino)imidazole ribonucleotide mutase: purE (IC614_10340).
1-(5-Phospho-D-ribosyl)-5-amino-4-imidazolecarboxylate <=> 1-(5'-Phosphoribosyl)-5-amino-4-(N-succinocarboxamide)-imidazole. ATP + 1-(5-Phospho-D-ribosyl)-5-amino-4-imidazolecarboxylate + L-Aspartate <=> ADP + Orthophosphate + 1-(5'-Phosphoribosyl)-5-amino-4-(N-succinocarboxamide)-imidazole (R04591, EC 6.3.2.6). Catalysed by phosphoribosylaminoimidazole-succinocarboxamide synthase: IC614_06495.
1-(5'-Phosphoribosyl)-5-amino-4-(N-succinocarboxamide)-imidazole <=> 1-(5'-Phosphoribosyl)-5-amino-4-imidazolecarboxamide. 1-(5'-Phosphoribosyl)-5-amino-4-(N-succinocarboxamide)-imidazole <=> Fumarate + 1-(5'-Phosphoribosyl)-5-amino-4-imidazolecarboxamide (R04559, EC 4.3.2.2). Catalysed by adenylosuccinate lyase: IC614_01300.
1-(5'-Phosphoribosyl)-5-amino-4-imidazolecarboxamide <=> 1-(5'-Phosphoribosyl)-5-formamido-4-imidazolecarboxamide. 10-Formyltetrahydrofolate + 1-(5'-Phosphoribosyl)-5-amino-4-imidazolecarboxamide <=> Tetrahydrofolate + 1-(5'-Phosphoribosyl)-5-formamido-4-imidazolecarboxamide (R04560, EC 2.1.2.3). Catalysed by phosphoribosylaminoimidazolecarboxamide formyltransferase / IMP cyclohydrolase: purH.
5'-Phosphoribosylglycinamide <=> 5'-Phosphoribosyl-N-formylglycinamide. Formate + ATP + 5'-Phosphoribosylglycinamide <=> ADP + Orthophosphate + 5'-Phosphoribosyl-N-formylglycinamide (R06974, EC 6.3.1.21). Catalysed by phosphoribosylglycinamide formyltransferase 2: purT (IC614_05535).
(2S,3S)-3-Hydroxy-2-methylbutanoyl-CoA <=> 2-Methylbut-2-enoyl-CoA. (2S,3S)-3-Hydroxy-2-methylbutanoyl-CoA <=> 2-Methylbut-2-enoyl-CoA + H2O (R04204, EC 4.2.1.17). Catalysed by enoyl-CoA hydratase: IC614_05500.
2-Octaprenyl-6-methoxy-1,4-benzoquinone <=> 2-Octaprenyl-3-methyl-6-methoxy-1,4-benzoquinone. 2-Octaprenyl-6-methoxy-1,4-benzoquinone + S-Adenosyl-L-methionine <=> 2-Octaprenyl-3-methyl-6-methoxy-1,4-benzoquinone + S-Adenosyl-L-homocysteine (R04990). Catalysed by demethylmenaquinone methyltransferase / 2-methoxy-6-polyprenyl-1,4-benzoquinol methylase: IC614_04940.
2-Octaprenyl-3-methyl-5-hydroxy-6-methoxy-1,4-benzoquinone <=> Ubiquinone-8. 2-Octaprenyl-3-methyl-5-hydroxy-6-methoxy-1,4-benzoquinone + S-Adenosyl-L-methionine <=> Ubiquinone-8 + S-Adenosyl-L-homocysteine (R05614, EC 2.1.1.64). Catalysed by 2-polyprenyl-6-hydroxyphenyl methylase / 3-demethylubiquinone-9 3-methyltransferase: ubiG.
dTDP-6-deoxy-beta-L-talose <=> dTDP-L-rhamnose (R10279, EC 5.1.3.25). Catalysed by dTDP-L-rhamnose 4-epimerase: IC614_02060.
UDP-glucose <=> D-Glucose 1-phosphate. UTP + D-Glucose 1-phosphate <=> Diphosphate + UDP-glucose (R00289, EC 2.7.7.9). Catalysed by UTP--glucose-1-phosphate uridylyltransferase: IC614_09910.
Sucrose <=> D-Fructose. Sucrose + H2O <=> D-Fructose + D-Glucose (R00801, EC 3.2.1.20). Catalysed by alpha-glucosidase: IC614_06235, IC614_06245, IC614_11495.
UDP-glucose <=> alpha,alpha'-Trehalose 6-phosphate. UDP-glucose + alpha-D-Glucose 6-phosphate <=> UDP + alpha,alpha'-Trehalose 6-phosphate (R02737, EC 2.4.1.15). Catalysed by trehalose 6-phosphate synthase: otsA (IC614_05375).
alpha,alpha'-Trehalose 6-phosphate <=> alpha,alpha-Trehalose. alpha,alpha'-Trehalose 6-phosphate + H2O <=> alpha,alpha-Trehalose + Orthophosphate (R02778, EC 3.1.3.12). Catalysed by trehalose 6-phosphate phosphatase: otsB (IC614_05385).
(S)-3-Methyl-2-oxopentanoic acid + Enzyme N6-(lipoyl)lysine <=> [Dihydrolipoyllysine-residue (2-methylpropanoyl)transferase] S-(2-methylbutanoyl)dihydrolipoyllysine + CO2 (R04225, EC 1.2.4.4). Catalysed by 2-oxoisovalerate dehydrogenase E1 component subunit alpha: IC614_06165; 2-oxoisovalerate dehydrogenase E1 component subunit beta: IC614_06160; 2-oxoisovalerate dehydrogenase E1 component: IC614_01370.
Prephytoene diphosphate <=> all-trans-Phytoene + Diphosphate (R07270, EC 2.5.1.32). Catalysed by 15-cis-phytoene synthase: IC614_09230.
Enzyme N6-(dihydrolipoyl)lysine + NAD+ <=> Enzyme N6-(lipoyl)lysine + NADH + H+ (R07618, EC 1.8.1.4). Catalysed by dihydrolipoyl dehydrogenase: lpdA.

Other genes on the map
IC614_04805: pyruvate, phosphate dikinase [K01006; EC 2.7.9.1]
plsX (IC614_08075): phosphate acyltransferase PlsX [K03621; EC 2.3.1.274]
aguB (IC614_02195): N-carbamoylputrescine amidase [K12251; EC 3.5.1.53]

Modules complete in this genome
Cysteine biosynthesis, serine => cysteine (M00021)
Shikimate pathway, phosphoenolpyruvate + erythrose-4P => chorismate (M00022)
Tryptophan biosynthesis, chorismate => tryptophan (M00023)
Lycopene biosynthesis, geranylgeranyl-PP => lycopene (M00097)
Zeaxanthin biosynthesis, lycopene => beta-carotene => zeaxanthin (M01045)

Related pathways
Glycolysis / Gluconeogenesis; Citrate cycle (TCA cycle); Pentose phosphate pathway; Ascorbate and aldarate metabolism; Ubiquinone and other terpenoid-quinone biosynthesis; Arginine biosynthesis; Purine metabolism; Alanine, aspartate and glutamate metabolism; Glycine, serine and threonine metabolism; Monobactam biosynthesis; Cysteine and methionine metabolism; Valine, leucine and isoleucine degradation; Valine, leucine and isoleucine biosynthesis; Lysine biosynthesis; Histidine metabolism; Tryptophan metabolism; Phenylalanine, tyrosine and tryptophan biosynthesis; Cyanoamino acid metabolism; Starch and sucrose metabolism; Streptomycin biosynthesis; Polyketide sugar unit biosynthesis; Glycerophospholipid metabolism; Glyoxylate and dicarboxylate metabolism; Butanoate metabolism; Riboflavin metabolism; Pantothenate and CoA biosynthesis; Porphyrin metabolism; Terpenoid backbone biosynthesis; Carotenoid biosynthesis; Biosynthesis of various plant secondary metabolites
